# Nucleotide metabolism - Achromobacter deleyi
KEGG pathway ady01232
Organism: Achromobacter deleyi (Prokaryotes > Bacteria > Betaproteobacteria > Achromobacter)
Projected from a reference pathway through KEGG orthologs, so not all of it need apply to this organism.
Class: Pathway map

Deoxyribonucleotide biosynthesis, ADP/GDP/CDP/UDP => dATP/dGTP/dCTP/dUTP (module M00053, complete in this genome):
1) ADP => dADP. dADP + Thioredoxin disulfide + H2O <=> Thioredoxin + ADP (R02017, EC 1.17.4.1). Catalysed by ribonucleoside-diphosphate reductase alpha chain: HLG70_18900; ribonucleoside-diphosphate reductase beta chain: HLG70_18905.
2) dADP <=> dATP. ATP + dADP <=> ADP + dATP (R01137, EC 2.7.4.6). Catalysed by nucleoside-diphosphate kinase: ndk (HLG70_12585).
3) New starting compound: GDP => dGDP. dGDP + Thioredoxin disulfide + H2O <=> GDP + Thioredoxin (R02019, EC 1.17.4.1). Catalysed by ribonucleoside-diphosphate reductase alpha chain: HLG70_18900; ribonucleoside-diphosphate reductase beta chain: HLG70_18905.
4) dGDP <=> dGTP. ATP + dGDP <=> ADP + dGTP (R01857, EC 2.7.4.6). Catalysed by nucleoside-diphosphate kinase: ndk.
5) New starting compound: CDP => dCDP. dCDP + Thioredoxin disulfide + H2O <=> Thioredoxin + CDP (R02024, EC 1.17.4.1). Catalysed by ribonucleoside-diphosphate reductase alpha chain: HLG70_18900; ribonucleoside-diphosphate reductase beta chain: HLG70_18905.
6) dCDP <=> dCTP. ATP + dCDP <=> ADP + dCTP (R02326, EC 2.7.4.6). Catalysed by nucleoside-diphosphate kinase: ndk.
7) New starting compound: UDP <=> dUDP. dUDP + Thioredoxin disulfide + H2O <=> Thioredoxin + UDP (R02018, EC 1.17.4.1). Catalysed by ribonucleoside-diphosphate reductase alpha chain: HLG70_18900; ribonucleoside-diphosphate reductase beta chain: HLG70_18905.
8) dUDP <=> dUTP. ATP + dUDP <=> ADP + dUTP (R02331, EC 2.7.4.6). Catalysed by nucleoside-diphosphate kinase: ndk.

Guanine ribonucleotide biosynthesis, IMP => GDP,GTP (module M00050, complete in this genome):
1) IMP => Xanthosine 5'-phosphate. IMP + NAD+ + H2O <=> Xanthosine 5'-phosphate + NADH + H+ (R01130, EC 1.1.1.205). Catalysed by IMP dehydrogenase: guaB (HLG70_04605).
2) Xanthosine 5'-phosphate => GMP. ATP + Xanthosine 5'-phosphate + Ammonia <=> AMP + Diphosphate + GMP (R01230, EC 6.3.5.2). Catalysed by GMP synthase (glutamine-hydrolysing): guaA (HLG70_04610), HLG70_09895. Alternatively: ATP + Xanthosine 5'-phosphate + L-Glutamine + H2O <=> AMP + Diphosphate + GMP + L-Glutamate (R01231, EC 6.3.5.2). Catalysed by GMP synthase (glutamine-hydrolysing): guaA, HLG70_09895.
3) GMP <=> GDP. ATP + GMP <=> ADP + GDP (R00332, EC 2.7.4.8). Catalysed by guanylate kinase: gmk (HLG70_06085).
4) GDP <=> GTP. ATP + GDP <=> ADP + GTP (R00330, EC 2.7.4.6). Catalysed by nucleoside-diphosphate kinase: ndk.

Pyrimidine ribonucleotide biosynthesis, UMP => UDP/UTP,CDP/CTP (module M00052, complete in this genome):
1) UMP <=> UDP. ATP + UMP <=> ADP + UDP (R00158, EC 2.7.4.22). Catalysed by uridylate kinase: pyrH (HLG70_09985).
2) UDP <=> UTP. ATP + UDP <=> ADP + UTP (R00156, EC 2.7.4.6). Catalysed by nucleoside-diphosphate kinase: ndk.
3) UTP => CTP. ATP + UTP + Ammonia <=> ADP + Orthophosphate + CTP (R00571, EC 6.3.4.2). Catalysed by CTP synthase: HLG70_14835. Alternatively: ATP + UTP + L-Glutamine + H2O <=> ADP + Orthophosphate + CTP + L-Glutamate (R00573, EC 6.3.4.2). Catalysed by CTP synthase: HLG70_14835.
4) CTP <=> CDP. ATP + CDP <=> ADP + CTP (R00570, EC 2.7.4.6). Catalysed by nucleoside-diphosphate kinase: ndk.

Adenine ribonucleotide biosynthesis, IMP => ADP,ATP (module M00049, complete in this genome):
1) IMP => N6-(1,2-Dicarboxyethyl)-AMP. GTP + IMP + L-Aspartate <=> GDP + Orthophosphate + N6-(1,2-Dicarboxyethyl)-AMP (R01135, EC 6.3.4.4). Catalysed by adenylosuccinate synthase: HLG70_12515.
2) N6-(1,2-Dicarboxyethyl)-AMP => AMP. N6-(1,2-Dicarboxyethyl)-AMP <=> Fumarate + AMP (R01083, EC 4.3.2.2). Catalysed by adenylosuccinate lyase: purB (HLG70_13470).
3) AMP <=> ADP. ATP + AMP <=> 2 ADP (R00127, EC 2.7.4.3). Catalysed by adenylate kinase: adk (HLG70_03235).
4) ADP <=> ATP. ATP + NDP <=> ADP + Nucleoside triphosphate (R00331, EC 2.7.4.6). Catalysed by nucleoside-diphosphate kinase: ndk.

Pyrimidine deoxyribonucleotide biosynthesis, UDP => dTTP (module M00938, partly present):
1) UDP <=> dUDP. Reaction R02018 (HLG70_18900, HLG70_18905), as in step 7 of module M00053.
2) dUDP <=> dUTP. Reaction R02331 (ndk), as in step 8 of module M00053.
3) dUTP => dUMP. Reaction R02100. No gene is listed for this step.
4) dUMP => dTMP. dUMP + 5,10-Methylenetetrahydrofolate <=> Dihydrofolate + dTMP (R02101, EC 2.1.1.45). Catalysed by thymidylate synthase: HLG70_25850.
5) dTMP => dTDP. ATP + dTMP <=> ADP + dTDP (R02094, EC 2.7.4.9). Catalysed by dTMP kinase: HLG70_09825.
6) dTDP <=> dTTP. ATP + dTDP <=> ADP + dTTP (R02093, EC 2.7.4.6). Catalysed by nucleoside-diphosphate kinase: ndk.

Adenine ribonucleotide degradation, AMP => Urate (module M00958, partly present):
1) AMP => IMP. Reaction R00181. No gene is listed for this step.
2) IMP => Inosine. IMP + H2O <=> Inosine + Orthophosphate (R01126, EC 3.1.3.5). Catalysed by 5'-nucleotidase: HLG70_24060; 5'/3'-nucleotidase: surE (HLG70_05830).
3) From the substrate of step 1: AMP => Adenosine. AMP + H2O <=> Adenosine + Orthophosphate (R00183, EC 3.1.3.5). Catalysed by 5'-nucleotidase: HLG70_24060; 5'/3'-nucleotidase: surE.
4) Adenosine => Inosine. Adenosine + H2O <=> Inosine + Ammonia (R01560, EC 3.5.4.4). Catalysed by purine-nucleoside/S-methyl-5'-thioadenosine phosphorylase / adenosine deaminase: pgeF (HLG70_14575).
5) Inosine <=> Hypoxanthine. Inosine + Orthophosphate <=> Hypoxanthine + alpha-D-Ribose 1-phosphate (R01863, EC 2.4.2.1). Catalysed by purine-nucleoside/S-methyl-5'-thioadenosine phosphorylase / adenosine deaminase: pgeF.
6) Hypoxanthine => Xanthine. Reaction R01768 or R01769. No gene is listed for this step.
7) Xanthine => Urate. Reaction R02103 or R02107. No gene is listed for this step.

Guanine ribonucleotide degradation, GMP => Urate (module M00959, partly present):
1) GMP => Guanosine. GMP + H2O <=> Guanosine + Orthophosphate (R01227, EC 3.1.3.5). Catalysed by 5'-nucleotidase: HLG70_24060; 5'/3'-nucleotidase: surE.
2) Guanosine <=> Guanine. Guanosine + Orthophosphate <=> Guanine + alpha-D-Ribose 1-phosphate (R02147, EC 2.4.2.1). Catalysed by purine-nucleoside/S-methyl-5'-thioadenosine phosphorylase / adenosine deaminase: pgeF.
3) Guanine => Xanthine. Reaction R01676. No gene is listed for this step.
4) Xanthine => Urate. Reaction R02103 or R02107. No gene is listed for this step.

Further reactions:
  AMP => Adenine. AMP + H2O <=> Adenine + D-Ribose 5-phosphate (R00182, EC 3.2.2.4). Catalysed by AMP nucleosidase: HLG70_06100.
  Adenine <=> AMP. AMP + Diphosphate <=> Adenine + 5-Phospho-alpha-D-ribose 1-diphosphate (R00190, EC 2.4.2.7). Catalysed by adenine phosphoribosyltransferase: HLG70_23305.
  Adenine => Hypoxanthine. Adenine + H2O <=> Hypoxanthine + Ammonia (R01244, EC 3.5.4.2). Catalysed by adenine deaminase: HLG70_02745.
  dGTP => Deoxyguanosine. dGTP + H2O <=> Deoxyguanosine + Triphosphate (R01856, EC 3.1.5.1). Catalysed by dGTPase: HLG70_22270.
  dGMP => Deoxyguanosine. dGMP + H2O <=> Deoxyguanosine + Orthophosphate (R01968, EC 3.1.3.5). Catalysed by 5'-nucleotidase: HLG70_24060; 5'/3'-nucleotidase: surE.
  dGMP <=> dGDP. ATP + dGMP <=> ADP + dGDP (R02090, EC 2.7.4.8). Catalysed by guanylate kinase: gmk.
  Cytosine => Uracil. Cytosine + H2O <=> Uracil + Ammonia (R00974, EC 3.5.4.1). Catalysed by cytosine/creatinine deaminase: HLG70_21490.
  Uracil => UMP. UMP + Diphosphate <=> Uracil + 5-Phospho-alpha-D-ribose 1-diphosphate (R00966, EC 2.4.2.9). Catalysed by uracil phosphoribosyltransferase: upp (HLG70_28125).
  UMP => Uridine. UMP + H2O <=> Uridine + Orthophosphate (R00963, EC 3.1.3.5). Catalysed by 5'-nucleotidase: HLG70_24060; 5'/3'-nucleotidase: surE.
  CMP => Cytidine. CMP + H2O <=> Cytidine + Orthophosphate (R00511, EC 3.1.3.5). Catalysed by 5'-nucleotidase: HLG70_24060; 5'/3'-nucleotidase: surE.
  CMP <=> CDP. ATP + CMP <=> ADP + CDP (R00512, EC 2.7.4.25). Catalysed by CMP/dCMP kinase: HLG70_14390.
  dUMP => dUDP. ATP + dUMP <=> ADP + dUDP (R02098, EC 2.7.4.9). Catalysed by dTMP kinase: HLG70_09825.
  dUMP => Deoxyuridine. dUMP + H2O <=> Deoxyuridine + Orthophosphate (R02102, EC 3.1.3.5). Catalysed by 5'-nucleotidase: HLG70_24060; 5'/3'-nucleotidase: surE.
  dCMP => Deoxycytidine. dCMP + H2O <=> Deoxycytidine + Orthophosphate (R01664, EC 3.1.3.5). Catalysed by 5'-nucleotidase: HLG70_24060; 5'/3'-nucleotidase: surE.
  dCMP <=> dCDP. ATP + dCMP <=> ADP + dCDP (R01665, EC 2.7.4.25). Catalysed by CMP/dCMP kinase: HLG70_14390.
  dCTP => dUTP. dCTP + H2O <=> dUTP + Ammonia (R02325, EC 3.5.4.13). Catalysed by dCTP deaminase: HLG70_25725.
  dTMP => Thymidine. dTMP + H2O <=> Thymidine + Orthophosphate (R01569, EC 3.1.3.5). Catalysed by 5'-nucleotidase: HLG70_24060; 5'/3'-nucleotidase: surE.
  dTTP => dTMP. dTTP + H2O <=> dTMP + Diphosphate (R11323, EC 3.6.1.-). Catalysed by nucleoside triphosphate pyrophosphatase: maf (HLG70_12930).
  Adenosine <=> AMP. ATP + Adenosine <=> ADP + AMP (R00185, EC 2.7.1.20). Catalysed by adenosine kinase: HLG70_18950.
  Adenosine <=> Adenine. Adenosine + Orthophosphate <=> Adenine + alpha-D-Ribose 1-phosphate (R01561, EC 2.4.2.1). Catalysed by purine-nucleoside/S-methyl-5'-thioadenosine phosphorylase / adenosine deaminase: pgeF.
  Xanthosine 5'-phosphate => Xanthosine. Xanthosine 5'-phosphate + H2O <=> Xanthosine + Orthophosphate (R02719, EC 3.1.3.5). Catalysed by 5'-nucleotidase: HLG70_24060; 5'/3'-nucleotidase: surE.
  ATP => dATP. ATP + Formate <=> dATP + CO2 + H2O (R11634, EC 1.1.98.6). Catalysed by ribonucleoside-triphosphate reductase (formate): HLG70_09200.
  GTP => dGTP. GTP + Formate <=> dGTP + CO2 + H2O (R11633, EC 1.1.98.6). Catalysed by ribonucleoside-triphosphate reductase (formate): HLG70_09200.
  UTP => UMP. UTP + H2O <=> UMP + Diphosphate (R00662, EC 3.6.1.-). Catalysed by nucleoside triphosphate pyrophosphatase: maf; UTP pyrophosphatase: HLG70_10020.
  UTP => dUTP. UTP + Formate <=> dUTP + CO2 + H2O (R11635, EC 1.1.98.6). Catalysed by ribonucleoside-triphosphate reductase (formate): HLG70_09200.
  CTP => CMP. CTP + H2O <=> CMP + Diphosphate (R00515, EC 3.6.1.-). Catalysed by nucleoside triphosphate pyrophosphatase: maf.
  CTP => dCTP. CTP + Formate <=> dCTP + CO2 + H2O (R11636, EC 1.1.98.6). Catalysed by ribonucleoside-triphosphate reductase (formate): HLG70_09200.
  XTP => Xanthosine 5'-phosphate. XTP + H2O <=> Xanthosine 5'-phosphate + Diphosphate (R02720, EC 3.6.1.66). Catalysed by XTP/dITP diphosphohydrolase: rdgB (HLG70_06195).
  dIDP <=> dITP. ATP + dIDP <=> ADP + dITP (R03530, EC 2.7.4.6). Catalysed by nucleoside-diphosphate kinase: ndk.
  dITP => 2'-Deoxyinosine 5'-phosphate. dITP + H2O <=> 2'-Deoxyinosine 5'-phosphate + Diphosphate (R03531, EC 3.6.1.66). Catalysed by XTP/dITP diphosphohydrolase: rdgB.
  2'-Deoxyinosine 5'-phosphate => Deoxyinosine. 2'-Deoxyinosine 5'-phosphate + H2O <=> Deoxyinosine + Orthophosphate (R12958, EC 3.1.3.5). Catalysed by 5'-nucleotidase: HLG70_24060; 5'/3'-nucleotidase: surE.
  IDP <=> ITP. ATP + IDP <=> ADP + ITP (R00722, EC 2.7.4.6). Catalysed by nucleoside-diphosphate kinase: ndk.
  dAMP <=> dADP. ATP + dAMP <=> ADP + dADP (R01547, EC 2.7.4.3). Catalysed by adenylate kinase: adk.
  dAMP => Deoxyadenosine. dAMP + H2O <=> Deoxyadenosine + Orthophosphate (R02088, EC 3.1.3.5). Catalysed by 5'-nucleotidase: HLG70_24060; 5'/3'-nucleotidase: surE.

Modules complete in this genome:
  Adenine ribonucleotide biosynthesis, IMP => ADP,ATP (M00049)
  Guanine ribonucleotide biosynthesis, IMP => GDP,GTP (M00050)
  Pyrimidine ribonucleotide biosynthesis, UMP => UDP/UTP,CDP/CTP (M00052)
  Deoxyribonucleotide biosynthesis, ADP/GDP/CDP/UDP => dATP/dGTP/dCTP/dUTP (M00053)
